AGORA2 Yersinia enterocolitica subsp palearctica 105 5Rr: Propanoate metabolism
Organism: Yersinia enterocolitica subsp palearctica 105 5Rr
12 reactions and 31 genes.

1. S Propane 1 2 diol dehydratase (12PPDSDH), EC 4.2.1.28
   (S)-propane-1,2-diol => Water + Propanal  (cytosol)
   Genes: (YE105_RS08180 or WP_013649646.1) or (YE105_RS08170 or WP_005157693.1) or (YE105_RS08175 or WP_005179531.1)
   MetaNetX MNXR7633

2. 3-Hydroxypropionate Dehydrogenase (3HPPD), EC 1.1.1.59
   3-hydroxypropionate + Nicotinamide adenine dinucleotide <=> proton + 3-oxopropanoate + Nicotinamide adenine dinucleotide - reduced  (cytosol)
   Genes: YE105_RS11490
   MetaNetX MNXR161

3. 3-Oxopropanoate:NADP+ oxidoreductase (decarboxylating, CoA-acetylating) (MMSAD5)
   Coenzyme A + 3-oxopropanoate + Nicotinamide adenine dinucleotide phosphate <=> proton + Malonyl-CoA + Nicotinamide adenine dinucleotide phosphate - reduced  (cytosol)
   Genes: WP_005158505.1 or YE105_RS19540 or WP_013650576.1
   MetaNetX MNXR8994

4. Malonyl CoA pyruvate carboxytransferase (MALCOAPYRCT)
   Malonyl-CoA + Pyruvate <=> Acetyl-CoA + Oxaloacetate  (cytosol)
   Genes: YE105_RS18190 or WP_005162493.1
   MetaNetX MNXR14578

5. 2-Methylcitrate Synthase (MCITS), EC 2.3.3.5
   Water + Oxaloacetate + Propanoyl-CoA => 2-methylcitrate(3-) + Coenzyme A + proton  (cytosol)
   Genes: YE105_RS18795
   Rhea 23783; KEGG R00931; MetaNetX MNXR101417

6. S 2 Methyl 3 oxopropanoyl CoA pyruvate carboxyltransferase (PYRCT)
   (S)-methylmalonyl-CoA(5-) + Pyruvate <=> Oxaloacetate + Propanoyl-CoA  (cytosol)
   Genes: WP_005162493.1 or YE105_RS18190
   MetaNetX MNXR84576

7. Phosphate acetyltransferase (PTA2), EC 2.3.1.8
   hydrogenphosphate + Propanoyl-CoA => Coenzyme A + Propanoyl phosphate  (cytosol)
   Genes: YE105_RS14620 or WP_005159185.1
   MetaNetX MNXR4501

8. Propionate kinase (PPAKr), EC 2.7.2.1
   ADP + Propanoyl phosphate <=> ATP + Propionate  (cytosol)
   Genes: (YE105_RS01990 or WP_005159186.1 or WP_013649637.1 or YE105_RS14615) or YE105_RS08095
   MetaNetX MNXR4375

9. Acetate Coenzyme A Ligase (ADP-Forming) (ACCOAL), EC 6.2.1.13
   ATP + Coenzyme A + Propionate => ADP + hydrogenphosphate + Propanoyl-CoA  (cytosol)
   Genes: (WP_013649085.1 or YE105_RS01695) and unknown gene
   MetaNetX MNXR95221

10. Acetoacetyl Coenzyme A:Acetate Coa-Transferase (AACOAT), EC 6.2.1.16
   Acetoacetate + ATP + Coenzyme A => Acetoacetyl-CoA + AMP + Diphosphate  (cytosol)
   Genes: unknown gene and (YE105_RS04095 or WP_013649802.1 or YE105_RS10130)
   Rhea 16120; KEGG R01357; MetaNetX MNXR95136

11. Methylmalonyl-CoA mutase (MMM2r), EC 5.4.99.2
   Succinyl-CoA <=> (R)-methylmalonyl-CoA(5-)  (cytosol)
   Genes: YE105_RS10425 or WP_005161614.1
   MetaNetX MNXR3604

12. 2-Oxobutanoate formate lyase (OBTFL), EC 2.3.1.54
   2-Oxobutanoate + Coenzyme A => Formate + Propanoyl-CoA  (cytosol)
   Genes: (YE105_RS03445 or YE105_RS13660 or YE105_RS16245 or YE105_RS01995) or YE105_RS01995
   MetaNetX MNXR3938